Pathway: Biosynthesis of nucleotide sugars - Thermococcus aggregans
KEGG pathway tagg01250
Organism: Thermococcus aggregans (Prokaryotes > Archaea > Methanobacteriota > Thermococcus)
Genes are placed on KEGG's reference pathway by orthology. The organism may not use every step.
Only part of this genome's gene assignments is listed here.
Class: Pathway map

## dTDP-L-Rha biosynthesis, Glc-1P => dTDP-L-Rha (module M00793, complete in this genome)
1. D-Glucose 1-phosphate => dTDP-glucose. Reaction R02328.
2. dTDP-glucose => dTDP-4-oxo-6-deoxy-D-glucose. dTDP-glucose <=> dTDP-4-oxo-6-deoxy-D-glucose + H2O (R06513, EC 4.2.1.46). Catalysed by dTDP-glucose 4,6-dehydratase: rfbB (NF865_02100).
3. dTDP-4-oxo-6-deoxy-D-glucose <=> dTDP-4-dehydro-beta-L-rhamnose (R06514, EC 5.1.3.13). Catalysed by dTDP-4-dehydrorhamnose 3,5-epimerase: rfbC (NF865_02120).
4. dTDP-4-dehydro-beta-L-rhamnose => dTDP-L-rhamnose. dTDP-L-rhamnose + NADP+ <=> dTDP-4-dehydro-beta-L-rhamnose + NADPH + H+ (R02777, EC 1.1.1.133). Catalysed by dTDP-4-dehydrorhamnose reductase: rfbD (NF865_02145).

## UDP-Glc biosynthesis, Glc => UDP-Glc (module M00549, partly present)
1. alpha-D-Glucose => alpha-D-Glucose 6-phosphate. Reaction R01786 or R02189.
2. alpha-D-Glucose 6-phosphate => D-Glucose 1-phosphate. D-Glucose 1-phosphate <=> alpha-D-Glucose 6-phosphate (R00959, EC 5.4.2.2). Catalysed by phosphomannomutase / phosphoglucomutase: glmM (NF865_01550).
3. D-Glucose 1-phosphate => UDP-glucose. UTP + D-Glucose 1-phosphate <=> Diphosphate + UDP-glucose (R00289, EC 2.7.7.9). Catalysed by UTP--glucose-1-phosphate uridylyltransferase: galU (NF865_02230).

## Further reactions
D-Glucosamine 6-phosphate => alpha-D-Glucosamine 1-phosphate. alpha-D-Glucosamine 1-phosphate <=> D-Glucosamine 6-phosphate (R02060, EC 5.4.2.10). Catalysed by phosphoglucosamine mutase: glmM (NF865_06540).
D-Mannose 6-phosphate <=> D-Mannose 1-phosphate (R01818, EC 5.4.2.8). Catalysed by phosphomannomutase / phosphoglucomutase: glmM.
alpha-D-Galactose 1-phosphate => UDP-alpha-D-galactose. UDP-glucose + alpha-D-Galactose 1-phosphate <=> D-Glucose 1-phosphate + UDP-alpha-D-galactose (R00955, EC 2.7.7.12). Catalysed by UDPglucose--hexose-1-phosphate uridylyltransferase: galT (NF865_10000).
UDP-N-acetyl-alpha-D-glucosamine <=> UDP-N-acetyl-D-mannosamine (R00420, EC 5.1.3.14). Catalysed by UDP-N-acetylglucosamine 2-epimerase (non-hydrolysing): wecB (NF865_02865).
D-Fructose => D-Fructose 6-phosphate. ATP + D-Fructose <=> ADP + D-Fructose 6-phosphate (R00760, EC 2.7.1.4). Catalysed by fructokinase: NF865_01000.

## Modules complete in this genome
UDP-Gal biosynthesis, Gal => UDP-Gal (M00554)
dTDP-L-Rha biosynthesis, Glc-1P => dTDP-L-Rha (M00793)
UDP-GlcNAc biosynthesis, prokaryotes, Fru-6P => UDP-GlcNAc (M00909)
UDP-ManNAcA biosynthesis, UDP-GlcNAc => UDP-ManNAcA (M01014)
GDP-Man biosynthesis, Fru-6P => GDP-Man (M01000)
